reductive TCA cycle II in Flagellimonas algicola
Subsystem of Allomuricauda_algicola (AuReMe/HoloInteract), a genome-scale metabolic model of Flagellimonas algicola. It holds 4 reactions and 6 genes.

1. class II fumarate hydratase (FUMHYDR-RXN)
   (S)-malate <=> fumarate + H2O  (cytosol)
   Genes: FGG15_RS01835

2. fumarate reductase/succinate dehydrogenase flavoprotein subunit (R601-RXN)
   a menaquinol + fumarate <=> a menaquinone + succinate  (cytosol)
   Genes: (FGG15_RS12365) or (FGG15_RS12370)

3. succinate--CoA ligase subunit alpha (SUCCCOASYN-RXN)
   succinate + CoA + ATP <=> succinyl-CoA + ADP + phosphate  (cytosol)
   Genes: (FGG15_RS02330) or (FGG15_RS06590)

4. malate dehydrogenase (MALATE-DEH-RXN)
   (S)-malate + NAD+ <=> oxaloacetate + NADH + H+  (cytosol)
   Genes: FGG15_RS07690